A KEGG organism pathway
Organism: Brevundimonas sp. DS20 (Prokaryotes > Bacteria > Alphaproteobacteria > Brevundimonas) (part 2 of 7)
The steps and any description are KEGG's general ones. This genome's genes are matched to them by orthology.

Reaction sequence 7
(2) 4-Phospho-L-aspartate <=> L-Aspartate 4-semialdehyde. L-Aspartate 4-semialdehyde + Orthophosphate + NADP+ <=> 4-Phospho-L-aspartate + NADPH + H+ (R02291, EC 1.2.1.11). Catalysed by aspartate-semialdehyde dehydrogenase: JL11_02820, JL11_04750.
(3) L-Aspartate 4-semialdehyde <=> (2S,4S)-4-Hydroxy-2,3,4,5-tetrahydrodipicolinate. L-Aspartate 4-semialdehyde + Pyruvate <=> (2S,4S)-4-Hydroxy-2,3,4,5-tetrahydrodipicolinate + H2O (R10147, EC 4.3.3.7). Catalysed by 4-hydroxy-tetrahydrodipicolinate synthase: JL11_11135.
(4) (2S,4S)-4-Hydroxy-2,3,4,5-tetrahydrodipicolinate <=> 2,3,4,5-Tetrahydrodipicolinate. 2,3,4,5-Tetrahydrodipicolinate + NAD+ + H2O <=> (2S,4S)-4-Hydroxy-2,3,4,5-tetrahydrodipicolinate + NADH + H+ (R04198, EC 1.17.1.8). Catalysed by 4-hydroxy-tetrahydrodipicolinate reductase: JL11_02805. Alternatively: 2,3,4,5-Tetrahydrodipicolinate + NADP+ + H2O <=> (2S,4S)-4-Hydroxy-2,3,4,5-tetrahydrodipicolinate + NADPH + H+ (R04199, EC 1.17.1.8). Catalysed by 4-hydroxy-tetrahydrodipicolinate reductase: JL11_02805.
(5) 2,3,4,5-Tetrahydrodipicolinate <=> N-Succinyl-2-L-amino-6-oxoheptanedioate. Succinyl-CoA + 2,3,4,5-Tetrahydrodipicolinate + H2O <=> CoA + N-Succinyl-2-L-amino-6-oxoheptanedioate (R04365, EC 2.3.1.117). Catalysed by 2,3,4,5-tetrahydropyridine-2,6-dicarboxylate N-succinyltransferase: JL11_04450.
(6) N-Succinyl-2-L-amino-6-oxoheptanedioate <=> N-Succinyl-LL-2,6-diaminoheptanedioate. N-Succinyl-LL-2,6-diaminoheptanedioate + 2-Oxoglutarate <=> N-Succinyl-2-L-amino-6-oxoheptanedioate + L-Glutamate (R04475, EC 2.6.1.17). Catalysed by acetylornithine/N-succinyldiaminopimelate aminotransferase: JL11_02270.
(7) N-Succinyl-LL-2,6-diaminoheptanedioate <=> LL-2,6-Diaminoheptanedioate. N-Succinyl-LL-2,6-diaminoheptanedioate + H2O <=> Succinate + LL-2,6-Diaminoheptanedioate (R02734, EC 3.5.1.18). Catalysed by succinyl-diaminopimelate desuccinylase: JL11_02310.
(8) LL-2,6-Diaminoheptanedioate <=> meso-2,6-Diaminoheptanedioate (R02735, EC 5.1.1.7). Catalysed by diaminopimelate epimerase: JL11_03500.
(9) meso-2,6-Diaminoheptanedioate <=> L-Lysine. meso-2,6-Diaminoheptanedioate <=> L-Lysine + CO2 (R00451, EC 4.1.1.20). Catalysed by diaminopimelate decarboxylase: JL11_01235.

Reaction sequence 8 (genes listed for only part of it)
(1) L-Aspartate <=> 4-Phospho-L-aspartate. Reaction R00480 (JL11_02465), as in step 1 of reaction sequence 7.
(2) 4-Phospho-L-aspartate <=> L-Aspartate 4-semialdehyde. Reaction R02291 (JL11_02820, JL11_04750), as in step 2 of reaction sequence 7.
(3) L-Aspartate 4-semialdehyde <=> L-Homoserine. L-Homoserine + NAD+ <=> L-Aspartate 4-semialdehyde + NADH + H+ (R01773, EC 1.1.1.3). Catalysed by homoserine dehydrogenase: JL11_16525. Alternatively: L-Homoserine + NADP+ <=> L-Aspartate 4-semialdehyde + NADPH + H+ (R01775, EC 1.1.1.3). Catalysed by homoserine dehydrogenase: JL11_16525.
(4) L-Homoserine <=> O-Succinyl-L-homoserine. Succinyl-CoA + L-Homoserine <=> CoA + O-Succinyl-L-homoserine (R01777, EC 2.3.1.46). Catalysed by homoserine O-acetyltransferase/O-succinyltransferase: JL11_16530.
(5) O-Succinyl-L-homoserine <=> L-Cystathionine. O-Succinyl-L-homoserine + L-Cysteine <=> L-Cystathionine + Succinate (R03260, EC 2.5.1.48). Catalysed by cystathionine gamma-synthase: JL11_16535.
(6) From the product of step 3: L-Homoserine <=> O-Phospho-L-homoserine. ATP + L-Homoserine <=> ADP + O-Phospho-L-homoserine (R01771, EC 2.7.1.39). Catalysed by homoserine kinase type II: JL11_16520.
(7) O-Phospho-L-homoserine <=> L-Cystathionine. Reaction R13363. No gene is listed for this step.
(8) L-Cystathionine <=> L-Homocysteine. L-Cystathionine + H2O <=> L-Homocysteine + Ammonia + Pyruvate (R01286, EC 4.4.1.13). Catalysed by cysteine-S-conjugate beta-lyase: JL11_11530.
(9) L-Homocysteine <=> L-Methionine. 5-Methyltetrahydrofolate + L-Homocysteine <=> Tetrahydrofolate + L-Methionine (R00946, EC 2.1.1.13). Catalysed by 5-methyltetrahydrofolate--homocysteine methyltransferase: JL11_13775. Alternatively: 5-Methyltetrahydropteroyltri-L-glutamate + L-Homocysteine <=> Tetrahydropteroyltri-L-glutamate + L-Methionine (R04405, EC 2.1.1.14). Catalysed by 5-methyltetrahydropteroyltriglutamate--homocysteine methyltransferase: JL11_09455.

Reaction sequence 9
(1) L-Leucine <=> 4-Methyl-2-oxopentanoate. L-Leucine + 2-Oxoglutarate <=> 4-Methyl-2-oxopentanoate + L-Glutamate (R01090, EC 2.6.1.42). Catalysed by branched-chain amino acid aminotransferase: JL11_15885.
(2) 4-Methyl-2-oxopentanoate + Enzyme N6-(lipoyl)lysine => [Dihydrolipoyllysine-residue (2-methylpropanoyl)transferase] S-(3-methylbutanoyl)dihydrolipoyllysine. 4-Methyl-2-oxopentanoate + Thiamin diphosphate <=> 3-Methyl-1-hydroxybutyl-ThPP + CO2 (R07601, EC 1.2.4.4). Catalysed by 2-oxoisovalerate dehydrogenase E1 component subunit alpha: JL11_03590; 2-oxoisovalerate dehydrogenase E1 component subunit beta: JL11_03595. Then: 3-Methyl-1-hydroxybutyl-ThPP + Enzyme N6-(lipoyl)lysine <=> [Dihydrolipoyllysine-residue (2-methylpropanoyl)transferase] S-(3-methylbutanoyl)dihydrolipoyllysine + Thiamin diphosphate (R07602, EC 1.2.4.4). Catalysed by 2-oxoisovalerate dehydrogenase E1 component subunit alpha: JL11_03590; 2-oxoisovalerate dehydrogenase E1 component subunit beta: JL11_03595.
(3) [Dihydrolipoyllysine-residue (2-methylpropanoyl)transferase] S-(3-methylbutanoyl)dihydrolipoyllysine <=> 3-Methylbutanoyl-CoA + Enzyme N6-(dihydrolipoyl)lysine. 3-Methylbutanoyl-CoA + Enzyme N6-(dihydrolipoyl)lysine <=> CoA + [Dihydrolipoyllysine-residue (2-methylpropanoyl)transferase] S-(3-methylbutanoyl)dihydrolipoyllysine (R04097, EC 2.3.1.168). Catalysed by 2-oxoisovalerate dehydrogenase E2 component (dihydrolipoyl transacylase): JL11_03600.
(4) Enzyme N6-(dihydrolipoyl)lysine <=> Enzyme N6-(lipoyl)lysine. Reaction R07618 (JL11_03025, JL11_03605, JL11_10760, JL11_12155), as in step 6 of reaction sequence 3.
(5) From the product of step 3: 3-Methylbutanoyl-CoA <=> 3-Methylcrotonyl-CoA. 3-Methylbutanoyl-CoA + FAD <=> 3-Methylcrotonyl-CoA + FADH2 (R04095, EC 1.3.8.4, 1.3.8.7). Catalysed by acyl-CoA dehydrogenase: JL11_09835; isovaleryl-CoA dehydrogenase: JL11_13285.
(6) 3-Methylcrotonyl-CoA <=> 3-Methylglutaconyl-CoA. ATP + 3-Methylcrotonyl-CoA + HCO3- <=> ADP + Orthophosphate + 3-Methylglutaconyl-CoA (R04138, EC 6.4.1.4). Catalysed by 3-methylcrotonyl-CoA carboxylase alpha subunit: JL11_14055; 3-methylcrotonyl-CoA carboxylase beta subunit: JL11_12935.
(7) 3-Methylglutaconyl-CoA <=> (S)-3-Hydroxy-3-methylglutaryl-CoA. (S)-3-Hydroxy-3-methylglutaryl-CoA <=> 3-Methylglutaconyl-CoA + H2O (R02085, EC 4.2.1.18). Catalysed by methylglutaconyl-CoA hydratase: JL11_12925.
(8) (S)-3-Hydroxy-3-methylglutaryl-CoA <=> Acetoacetate. (S)-3-Hydroxy-3-methylglutaryl-CoA <=> Acetyl-CoA + Acetoacetate (R01360, EC 4.1.3.4). Catalysed by hydroxymethylglutaryl-CoA lyase: JL11_03155.

Reaction sequence 10
(1) D-Glyceraldehyde 3-phosphate + Pyruvate <=> 1-Deoxy-D-xylulose 5-phosphate. Pyruvate + D-Glyceraldehyde 3-phosphate <=> 1-Deoxy-D-xylulose 5-phosphate + CO2 (R05636, EC 2.2.1.7). Catalysed by 1-deoxy-D-xylulose-5-phosphate synthase: JL11_15695.
(2) 1-Deoxy-D-xylulose 5-phosphate <=> 2-C-Methyl-D-erythritol 4-phosphate. 2-C-Methyl-D-erythritol 4-phosphate + NADP+ <=> 1-Deoxy-D-xylulose 5-phosphate + NADPH + H+ (R05688, EC 1.1.1.267). Catalysed by 1-deoxy-D-xylulose-5-phosphate reductoisomerase: JL11_10105.
(3) 2-C-Methyl-D-erythritol 4-phosphate <=> 4-(Cytidine 5'-diphospho)-2-C-methyl-D-erythritol. 2-C-Methyl-D-erythritol 4-phosphate + CTP <=> 4-(Cytidine 5'-diphospho)-2-C-methyl-D-erythritol + Diphosphate (R05633, EC 2.7.7.60). Catalysed by 2-C-methyl-D-erythritol 4-phosphate cytidylyltransferase / 2-C-methyl-D-erythritol 2,4-cyclodiphosphate synthase: JL11_12290.
(4) 4-(Cytidine 5'-diphospho)-2-C-methyl-D-erythritol <=> 2-Phospho-4-(cytidine 5'-diphospho)-2-C-methyl-D-erythritol. 4-(Cytidine 5'-diphospho)-2-C-methyl-D-erythritol + ATP <=> 2-Phospho-4-(cytidine 5'-diphospho)-2-C-methyl-D-erythritol + ADP (R05634, EC 2.7.1.148). Catalysed by 4-diphosphocytidyl-2-C-methyl-D-erythritol kinase: JL11_15605.
(5) 2-Phospho-4-(cytidine 5'-diphospho)-2-C-methyl-D-erythritol <=> 2-C-Methyl-D-erythritol 2,4-cyclodiphosphate. 2-Phospho-4-(cytidine 5'-diphospho)-2-C-methyl-D-erythritol <=> 2-C-Methyl-D-erythritol 2,4-cyclodiphosphate + CMP (R05637, EC 4.6.1.12). Catalysed by 2-C-methyl-D-erythritol 4-phosphate cytidylyltransferase / 2-C-methyl-D-erythritol 2,4-cyclodiphosphate synthase: JL11_12290.
(6) 2-C-Methyl-D-erythritol 2,4-cyclodiphosphate <=> 1-Hydroxy-2-methyl-2-butenyl 4-diphosphate. 2-C-Methyl-D-erythritol 2,4-cyclodiphosphate + 2 Reduced ferredoxin <=> 1-Hydroxy-2-methyl-2-butenyl 4-diphosphate + H2O + 2 Oxidized ferredoxin (R08689, EC 1.17.7.1). Catalysed by (E)-4-hydroxy-3-methylbut-2-enyl-diphosphate synthase: JL11_02480. Alternatively: 1-Hydroxy-2-methyl-2-butenyl 4-diphosphate + H2O + Oxidized flavodoxin <=> 2-C-Methyl-D-erythritol 2,4-cyclodiphosphate + Reduced flavodoxin (R10859, EC 1.17.7.3). Catalysed by (E)-4-hydroxy-3-methylbut-2-enyl-diphosphate synthase: JL11_02480.
(7) 1-Hydroxy-2-methyl-2-butenyl 4-diphosphate <=> Isopentenyl diphosphate. 1-Hydroxy-2-methyl-2-butenyl 4-diphosphate + 2 Reduced ferredoxin + 2 H+ <=> Isopentenyl diphosphate + 2 Oxidized ferredoxin + H2O (R05884, EC 1.17.7.4). Catalysed by 4-hydroxy-3-methylbut-2-en-1-yl diphosphate reductase: ispH (JL11_14515).
(8) Isopentenyl diphosphate <=> Dimethylallyl diphosphate (R01123, EC 5.3.3.2). Catalysed by isopentenyl-diphosphate Delta-isomerase: JL11_05920.

Reaction sequence 11
(1) ADP <=> dADP. dADP + Thioredoxin disulfide + H2O <=> Thioredoxin + ADP (R02017, EC 1.17.4.1). Catalysed by ribonucleoside-diphosphate reductase alpha chain: JL11_02625, JL11_13620; ribonucleoside-diphosphate reductase beta chain: JL11_04070.
(2) dADP <=> dATP. ATP + dADP <=> ADP + dATP (R01137, EC 2.7.4.6). Catalysed by nucleoside-diphosphate kinase: ndk (JL11_13685).
(3) New starting compound: GDP <=> dGDP. dGDP + Thioredoxin disulfide + H2O <=> GDP + Thioredoxin (R02019, EC 1.17.4.1). Catalysed by ribonucleoside-diphosphate reductase alpha chain: JL11_02625, JL11_13620; ribonucleoside-diphosphate reductase beta chain: JL11_04070.
(4) dGDP <=> dGTP. ATP + dGDP <=> ADP + dGTP (R01857, EC 2.7.4.6). Catalysed by nucleoside-diphosphate kinase: ndk.
(5) New starting compound: CDP <=> dCDP. dCDP + Thioredoxin disulfide + H2O <=> Thioredoxin + CDP (R02024, EC 1.17.4.1). Catalysed by ribonucleoside-diphosphate reductase alpha chain: JL11_02625, JL11_13620; ribonucleoside-diphosphate reductase beta chain: JL11_04070.
(6) dCDP <=> dCTP. ATP + dCDP <=> ADP + dCTP (R02326, EC 2.7.4.6). Catalysed by nucleoside-diphosphate kinase: ndk.
(7) New starting compound: UDP <=> dUDP. dUDP + Thioredoxin disulfide + H2O <=> Thioredoxin + UDP (R02018, EC 1.17.4.1). Catalysed by ribonucleoside-diphosphate reductase alpha chain: JL11_02625, JL11_13620; ribonucleoside-diphosphate reductase beta chain: JL11_04070.
(8) dUDP <=> dUTP. ATP + dUDP <=> ADP + dUTP (R02331, EC 2.7.4.6). Catalysed by nucleoside-diphosphate kinase: ndk.

Reaction sequence 12
(1) GTP <=> Formamidopyrimidine nucleoside triphosphate. Reaction R00428 (JL11_00755, JL11_14230), as in step 1 of reaction sequence 4.
(2) Formamidopyrimidine nucleoside triphosphate <=> 2,5-Diaminopyrimidine nucleoside triphosphate. Reaction R05046 (JL11_00755, JL11_14230), as in step 2 of reaction sequence 4.
(3) 2,5-Diaminopyrimidine nucleoside triphosphate <=> 2,5-Diamino-6-(5'-triphosphoryl-3',4'-trihydroxy-2'-oxopentyl)-amino-4-oxopyrimidine. Reaction R05048 (JL11_00755, JL11_14230), as in step 3 of reaction sequence 4.
(4) 2,5-Diamino-6-(5'-triphosphoryl-3',4'-trihydroxy-2'-oxopentyl)-amino-4-oxopyrimidine <=> 7,8-Dihydroneopterin 3'-triphosphate. Reaction R04639 (JL11_00755, JL11_14230), as in step 4 of reaction sequence 4.
(5) 7,8-Dihydroneopterin 3'-triphosphate <=> 6-Carboxy-5,6,7,8-tetrahydropterin. 7,8-Dihydroneopterin 3'-triphosphate + H2O <=> 6-Carboxy-5,6,7,8-tetrahydropterin + Acetaldehyde + Triphosphate (R09959, EC 4.1.2.50). Catalysed by 6-pyruvoyltetrahydropterin/6-carboxytetrahydropterin synthase: JL11_08025.
(6) 6-Carboxy-5,6,7,8-tetrahydropterin <=> 7-Carboxy-7-carbaguanine. 6-Carboxy-5,6,7,8-tetrahydropterin <=> 7-Carboxy-7-carbaguanine + Ammonia (R10002, EC 4.3.99.3). Catalysed by 7-carboxy-7-deazaguanine synthase: JL11_08020.
(7) 7-Carboxy-7-carbaguanine <=> 7-Cyano-7-carbaguanine. 2 ATP + Ammonia + 7-Carboxy-7-carbaguanine <=> 2 AMP + 2 Diphosphate + 7-Cyano-7-carbaguanine (R09978, EC 6.3.4.20). Catalysed by 7-cyano-7-deazaguanine synthase: JL11_08015.
(8) 7-Cyano-7-carbaguanine <=> 7-Aminomethyl-7-carbaguanine. 7-Aminomethyl-7-carbaguanine + 2 NADP+ <=> 7-Cyano-7-carbaguanine + 2 NADPH + 2 H+ (R07605, EC 1.7.1.13). Catalysed by 7-cyano-7-deazaguanine reductase: JL11_08980.

Reaction sequence 13
(1) Phosphoenolpyruvate + D-Erythrose 4-phosphate <=> 2-Dehydro-3-deoxy-D-arabino-heptonate 7-phosphate. Phosphoenolpyruvate + D-Erythrose 4-phosphate + H2O <=> 2-Dehydro-3-deoxy-D-arabino-heptonate 7-phosphate + Orthophosphate (R01826, EC 2.5.1.54). Catalysed by 3-deoxy-7-phosphoheptulonate synthase: JL11_11395.
(2) 2-Dehydro-3-deoxy-D-arabino-heptonate 7-phosphate <=> 3-Dehydroquinate. 2-Dehydro-3-deoxy-D-arabino-heptonate 7-phosphate <=> 3-Dehydroquinate + Orthophosphate (R03083, EC 4.2.3.4). Catalysed by 3-dehydroquinate synthase: JL11_10295.
(3) 3-Dehydroquinate <=> 3-Dehydroshikimate. 3-Dehydroquinate <=> 3-Dehydroshikimate + H2O (R03084, EC 4.2.1.10). Catalysed by 3-dehydroquinate dehydratase II: JL11_08955.
(4) 3-Dehydroshikimate <=> Shikimate. Shikimate + NADP+ <=> 3-Dehydroshikimate + NADPH + H+ (R02413, EC 1.1.1.25). Catalysed by shikimate dehydrogenase: JL11_03335.
(5) Shikimate <=> Shikimate 3-phosphate. ATP + Shikimate <=> ADP + Shikimate 3-phosphate (R02412, EC 2.7.1.71). Catalysed by shikimate kinase: JL11_10290.
(6) Shikimate 3-phosphate <=> 5-O-(1-Carboxyvinyl)-3-phosphoshikimate. Phosphoenolpyruvate + Shikimate 3-phosphate <=> Orthophosphate + 5-O-(1-Carboxyvinyl)-3-phosphoshikimate (R03460, EC 2.5.1.19). Catalysed by 3-phosphoshikimate 1-carboxyvinyltransferase: JL11_04945.
(7) 5-O-(1-Carboxyvinyl)-3-phosphoshikimate <=> Chorismate. 5-O-(1-Carboxyvinyl)-3-phosphoshikimate <=> Chorismate + Orthophosphate (R01714, EC 4.2.3.5). Catalysed by chorismate synthase: JL11_09410.

Reaction sequence 14 (genes listed for only part of it)
(1) Acetyl-CoA + Oxaloacetate <=> Citrate. Reaction R00351 (JL11_01620, gltA), as in step 1 of reaction sequence 3.
(2) Citrate <=> cis-Aconitate. Reaction R01325 (JL11_04670), as in step 2 of reaction sequence 3.
(3) cis-Aconitate <=> Isocitrate. Reaction R01900 (JL11_04670), as in step 2 of reaction sequence 3.
(4) Isocitrate <=> Glyoxylate. Isocitrate <=> Succinate + Glyoxylate (R00479, EC 4.1.3.1). Catalysed by isocitrate/methylisocitrate lyase: JL11_07295.
(5) Acetyl-CoA + Glyoxylate <=> (S)-Malate. (S)-Malate + CoA <=> Acetyl-CoA + H2O + Glyoxylate (R00472, EC 2.3.3.9). Catalysed by malate synthase: JL11_04870. Alternatively: L-Malyl-CoA <=> Acetyl-CoA + Glyoxylate (R00473). No gene is listed for this reaction. Then: L-Malyl-CoA + H2O <=> (S)-Malate + CoA (R10612, EC 3.1.2.30). Catalysed by (3S)-malyl-CoA thioesterase: JL11_15545.
(6) (S)-Malate <=> Oxaloacetate. Reaction R00342 (JL11_04760), as in step 10 of reaction sequence 3.

Reaction sequence 15
(1) D-Fructose 6-phosphate <=> D-Glucosamine 6-phosphate. L-Glutamine + D-Fructose 6-phosphate <=> L-Glutamate + D-Glucosamine 6-phosphate (R00768, EC 2.6.1.16). Catalysed by glutamine---fructose-6-phosphate transaminase (isomerizing): JL11_04345.
(2) D-Glucosamine 6-phosphate <=> alpha-D-Glucosamine 1-phosphate. alpha-D-Glucosamine 1-phosphate <=> D-Glucosamine 6-phosphate (R02060, EC 5.4.2.10). Catalysed by phosphoglucosamine mutase: JL11_04340.
(3) alpha-D-Glucosamine 1-phosphate <=> N-Acetyl-alpha-D-glucosamine 1-phosphate. Acetyl-CoA + alpha-D-Glucosamine 1-phosphate <=> CoA + N-Acetyl-alpha-D-glucosamine 1-phosphate (R05332, EC 2.3.1.157). Catalysed by bifunctional UDP-N-acetylglucosamine pyrophosphorylase / glucosamine-1-phosphate N-acetyltransferase: glmU (JL11_11545).
(4) N-Acetyl-alpha-D-glucosamine 1-phosphate <=> UDP-N-acetyl-alpha-D-glucosamine. UTP + N-Acetyl-alpha-D-glucosamine 1-phosphate <=> Diphosphate + UDP-N-acetyl-alpha-D-glucosamine (R00416, EC 2.7.7.23). Catalysed by bifunctional UDP-N-acetylglucosamine pyrophosphorylase / glucosamine-1-phosphate N-acetyltransferase: glmU.
(5) UDP-N-acetyl-alpha-D-glucosamine <=> UDP-N-acetyl-3-(1-carboxyvinyl)-D-glucosamine. Phosphoenolpyruvate + UDP-N-acetyl-alpha-D-glucosamine <=> UDP-N-acetyl-3-(1-carboxyvinyl)-D-glucosamine + Orthophosphate (R00660, EC 2.5.1.7). Catalysed by UDP-N-acetylglucosamine 1-carboxyvinyltransferase: JL11_13225.
(6) UDP-N-acetyl-3-(1-carboxyvinyl)-D-glucosamine <=> UDP-N-acetylmuramate. UDP-N-acetylmuramate + NAD+ <=> UDP-N-acetyl-3-(1-carboxyvinyl)-D-glucosamine + NADH + H+ (R03191, EC 1.3.1.98). Catalysed by UDP-N-acetylmuramate dehydrogenase: JL11_15965. Alternatively: UDP-N-acetylmuramate + NADP+ <=> UDP-N-acetyl-3-(1-carboxyvinyl)-D-glucosamine + NADPH + H+ (R03192, EC 1.3.1.98). Catalysed by UDP-N-acetylmuramate dehydrogenase: JL11_15965.

Reaction sequence 16
(1) Chorismate <=> Anthranilate. Chorismate + Ammonia <=> Anthranilate + Pyruvate + H2O (R00985, EC 4.1.3.27). Catalysed by anthranilate synthase component I: JL11_10190; anthranilate synthase component II: JL11_10180. Alternatively: Chorismate + L-Glutamine <=> Anthranilate + Pyruvate + L-Glutamate (R00986, EC 4.1.3.27). Catalysed by anthranilate synthase component I: JL11_10190; anthranilate synthase component II: JL11_10180.
(2) Anthranilate <=> N-(5-Phospho-D-ribosyl)anthranilate. N-(5-Phospho-D-ribosyl)anthranilate + Diphosphate <=> Anthranilate + 5-Phospho-alpha-D-ribose 1-diphosphate (R01073, EC 2.4.2.18). Catalysed by anthranilate phosphoribosyltransferase: JL11_10175.
(3) N-(5-Phospho-D-ribosyl)anthranilate <=> 1-(2-Carboxyphenylamino)-1-deoxy-D-ribulose 5-phosphate (R03509, EC 5.3.1.24). Catalysed by phosphoribosylanthranilate isomerase: JL11_01590.
(4) 1-(2-Carboxyphenylamino)-1-deoxy-D-ribulose 5-phosphate <=> Indoleglycerol phosphate. 1-(2-Carboxyphenylamino)-1-deoxy-D-ribulose 5-phosphate <=> Indoleglycerol phosphate + CO2 + H2O (R03508, EC 4.1.1.48). Catalysed by indole-3-glycerol phosphate synthase: JL11_10170.
(5) Indoleglycerol phosphate <=> L-Tryptophan. L-Serine + Indoleglycerol phosphate <=> L-Tryptophan + D-Glyceraldehyde 3-phosphate + H2O (R02722, EC 4.2.1.20). Catalysed by tryptophan synthase alpha chain: trpA (JL11_01575); tryptophan synthase beta chain: JL11_01585.

Reaction sequence 17
(1) Glycerone phosphate <=> D-Glyceraldehyde 3-phosphate. D-Glyceraldehyde 3-phosphate <=> Glycerone phosphate (R01015, EC 5.3.1.1). Catalysed by triosephosphate isomerase (TIM): JL11_10200.
(2) D-Glyceraldehyde 3-phosphate <=> 3-Phospho-D-glyceroyl phosphate. D-Glyceraldehyde 3-phosphate + Orthophosphate + NAD+ <=> 3-Phospho-D-glyceroyl phosphate + NADH + H+ (R01061, EC 1.2.1.12). Catalysed by glyceraldehyde 3-phosphate dehydrogenase (phosphorylating): gapA (JL11_06350).
(3) 3-Phospho-D-glyceroyl phosphate <=> 3-Phospho-D-glycerate. ATP + 3-Phospho-D-glycerate <=> ADP + 3-Phospho-D-glyceroyl phosphate (R01512, EC 2.7.2.3). Catalysed by phosphoglycerate kinase: pgk (JL11_06345).
(4) 3-Phospho-D-glycerate <=> 2-Phospho-D-glycerate. 2-Phospho-D-glycerate <=> 3-Phospho-D-glycerate (R01518, EC 5.4.2.11). Catalysed by 2,3-bisphosphoglycerate-dependent phosphoglycerate mutase: gpmA (JL11_17010).
(5) 2-Phospho-D-glycerate <=> Phosphoenolpyruvate. 2-Phospho-D-glycerate <=> Phosphoenolpyruvate + H2O (R00658, EC 4.2.1.11). Catalysed by enolase 1/2/3: eno (JL11_12185).
(6) Phosphoenolpyruvate <=> Pyruvate. ATP + Pyruvate <=> ADP + Phosphoenolpyruvate (R00200, EC 2.7.1.40). Catalysed by pyruvate kinase: JL11_14630.

Reaction sequence 18 (genes listed for only part of it)
(1) Geranylgeranyl diphosphate <=> Prephytoene diphosphate. 2 Geranylgeranyl diphosphate <=> Diphosphate + Prephytoene diphosphate (R02065, EC 2.5.1.32). Catalysed by 15-cis-phytoene synthase: JL11_05900, JL11_13725.
(2) Prephytoene diphosphate <=> 15-cis-Phytoene. Prephytoene diphosphate <=> Diphosphate + 15-cis-Phytoene (R04218, EC 2.5.1.32). Catalysed by 15-cis-phytoene synthase: JL11_05900, JL11_13725.
(3) 15-cis-Phytoene <=> 15,9'-dicis-Phytofluene. Reaction R09653. No gene is listed for this step.
(4) 15,9'-dicis-Phytofluene <=> 9,15,9'-tricis-zeta-Carotene. Reaction R09654. No gene is listed for this step.
(5) 9,15,9'-tricis-zeta-Carotene <=> 9,9'-dicis-zeta-Carotene. Reaction R09655. No gene is listed for this step.
(6) 9,9'-dicis-zeta-Carotene <=> 7,9,9'-tricis-Neurosporene. Reaction R09656. No gene is listed for this step.
(7) 7,9,9'-tricis-Neurosporene <=> 7,9,7',9'-tetracis-Lycopene. Reaction R09658. No gene is listed for this step.
(8) 7,9,7',9'-tetracis-Lycopene <=> Lycopene. Reaction R07512. No gene is listed for this step.
(9) From the product of step 2: 15-cis-Phytoene <=> all-trans-Phytofluene. 15-cis-Phytoene + Acceptor <=> all-trans-Phytofluene + Reduced acceptor (R09692, EC 1.3.99.28, 1.3.99.29, 1.3.99.31). Catalysed by phytoene desaturase: JL11_05895.
(10) all-trans-Phytofluene <=> all-trans-zeta-Carotene. all-trans-Phytofluene + Acceptor <=> all-trans-zeta-Carotene + Reduced acceptor (R04787, EC 1.3.99.28, 1.3.99.29, 1.3.99.31). Catalysed by phytoene desaturase: JL11_05895.
(11) all-trans-zeta-Carotene <=> all-trans-Neurosporene. all-trans-zeta-Carotene + Reduced acceptor + Oxygen <=> all-trans-Neurosporene + 2 H2O + Acceptor (R04798, EC 1.3.99.26, 1.3.99.28, 1.3.99.31). Catalysed by phytoene desaturase: JL11_05895.
(12) all-trans-Neurosporene <=> Lycopene. all-trans-Neurosporene + Reduced acceptor + Oxygen <=> Lycopene + Acceptor + 2 H2O (R04800, EC 1.3.99.26, 1.3.99.31). Catalysed by phytoene desaturase: JL11_05895.

Reaction sequence 19
(1) UDP <=> dUDP. Reaction R02018 (JL11_02625, JL11_13620, JL11_04070), as in step 7 of reaction sequence 11.
(2) dUDP <=> dUTP. Reaction R02331 (ndk), as in step 8 of reaction sequence 11.
(3) dUTP <=> dUMP. dUTP + H2O <=> dUMP + Diphosphate (R02100, EC 3.6.1.23). Catalysed by dUTP diphosphatase: JL11_04215.
(4) dUMP <=> dTMP. dUMP + 5,10-Methylenetetrahydrofolate <=> Dihydrofolate + dTMP (R02101, EC 2.1.1.45). Catalysed by thymidylate synthase: JL11_12035.
(5) dTMP <=> dTDP. ATP + dTMP <=> ADP + dTDP (R02094, EC 2.7.4.9). Catalysed by dTMP kinase: JL11_12355.
(6) dTDP <=> dTTP. ATP + dTDP <=> ADP + dTTP (R02093, EC 2.7.4.6). Catalysed by nucleoside-diphosphate kinase: ndk.

Reaction sequence 20
(1) L-Glutamate <=> N-Acetyl-L-glutamate. Acetyl-CoA + L-Glutamate <=> CoA + N-Acetyl-L-glutamate (R00259, EC 2.3.1.1). Catalysed by glutamate N-acetyltransferase / amino-acid N-acetyltransferase: JL11_02680.
(2) N-Acetyl-L-glutamate <=> N-Acetyl-L-glutamate 5-phosphate. ATP + N-Acetyl-L-glutamate <=> ADP + N-Acetyl-L-glutamate 5-phosphate (R02649, EC 2.7.2.8). Catalysed by acetylglutamate kinase: JL11_04440.
(3) N-Acetyl-L-glutamate 5-phosphate <=> N-Acetyl-L-glutamate 5-semialdehyde. N-Acetyl-L-glutamate 5-semialdehyde + Orthophosphate + NADP+ <=> N-Acetyl-L-glutamate 5-phosphate + NADPH + H+ (R03443, EC 1.2.1.38). Catalysed by N-acetyl-gamma-glutamyl-phosphate reductase: JL11_12585.
(4) N-Acetyl-L-glutamate 5-semialdehyde <=> N-Acetylornithine. N-Acetylornithine + 2-Oxoglutarate <=> N-Acetyl-L-glutamate 5-semialdehyde + L-Glutamate (R02283, EC 2.6.1.11). Catalysed by acetylornithine/N-succinyldiaminopimelate aminotransferase: JL11_02270.
(5) N-Acetylornithine <=> L-Ornithine. N-Acetylornithine + L-Glutamate <=> L-Ornithine + N-Acetyl-L-glutamate (R02282, EC 2.3.1.35). Catalysed by glutamate N-acetyltransferase / amino-acid N-acetyltransferase: JL11_02680.

Reaction sequence 21
(1) IMP <=> Xanthosine 5'-phosphate. IMP + NAD+ + H2O <=> Xanthosine 5'-phosphate + NADH + H+ (R01130, EC 1.1.1.205). Catalysed by IMP dehydrogenase: JL11_08210.
(2) Xanthosine 5'-phosphate <=> GMP. ATP + Xanthosine 5'-phosphate + Ammonia <=> AMP + Diphosphate + GMP (R01230, EC 6.3.5.2). Catalysed by GMP synthase (glutamine-hydrolysing): guaA (JL11_08230). Alternatively: ATP + Xanthosine 5'-phosphate + L-Glutamine + H2O <=> AMP + Diphosphate + GMP + L-Glutamate (R01231, EC 6.3.5.2). Catalysed by GMP synthase (glutamine-hydrolysing): guaA.
(3) GMP <=> GDP. ATP + GMP <=> ADP + GDP (R00332, EC 2.7.4.8). Catalysed by guanylate kinase: JL11_11740.
(4) GDP <=> GTP. ATP + GDP <=> ADP + GTP (R00330, EC 2.7.4.6). Catalysed by nucleoside-diphosphate kinase: ndk.

Reaction sequence 22
(1) UMP <=> UDP. ATP + UMP <=> ADP + UDP (R00158, EC 2.7.4.22). Catalysed by uridylate kinase: pyrH (JL11_10085).
(2) UDP <=> UTP. ATP + UDP <=> ADP + UTP (R00156, EC 2.7.4.6). Catalysed by nucleoside-diphosphate kinase: ndk.
(3) UTP <=> CTP. ATP + UTP + Ammonia <=> ADP + Orthophosphate + CTP (R00571, EC 6.3.4.2). Catalysed by CTP synthase: JL11_10210. Alternatively: ATP + UTP + L-Glutamine + H2O <=> ADP + Orthophosphate + CTP + L-Glutamate (R00573, EC 6.3.4.2). Catalysed by CTP synthase: JL11_10210.
(4) CTP <=> CDP. ATP + CDP <=> ADP + CTP (R00570, EC 2.7.4.6). Catalysed by nucleoside-diphosphate kinase: ndk.

Reaction sequence 23
(1) L-Histidine <=> Urocanate. L-Histidine <=> Urocanate + Ammonia (R01168, EC 4.3.1.3). Catalysed by histidine ammonia-lyase: JL11_11610.
(2) Urocanate <=> 4-Imidazolone-5-propanoate. 4-Imidazolone-5-propanoate <=> Urocanate + H2O (R02914, EC 4.2.1.49). Catalysed by urocanate hydratase: JL11_11605.
(3) 4-Imidazolone-5-propanoate <=> N-Formimino-L-glutamate. 4-Imidazolone-5-propanoate + H2O <=> N-Formimino-L-glutamate (R02288, EC 3.5.2.7). Catalysed by imidazolonepropionase: JL11_11585.
(4) N-Formimino-L-glutamate <=> N-Formyl-L-glutamate. N-Formimino-L-glutamate + H2O <=> N-Formyl-L-glutamate + Ammonia (R02286, EC 3.5.3.13). Catalysed by formimidoylglutamate deiminase: JL11_11595.
(5) N-Formyl-L-glutamate <=> L-Glutamate. N-Formyl-L-glutamate + H2O <=> Formate + L-Glutamate (R00525, EC 3.5.1.68). Catalysed by N-formylglutamate deformylase: JL11_11600.

Reaction sequence 24
(1) D-Fructose 6-phosphate + D-Glyceraldehyde 3-phosphate <=> D-Erythrose 4-phosphate + D-Xylulose 5-phosphate (R01067, EC 2.2.1.1). Catalysed by transketolase: JL11_15375.
(2) D-Erythrose 4-phosphate + D-Fructose 6-phosphate <=> Sedoheptulose 7-phosphate + D-Glyceraldehyde 3-phosphate. Sedoheptulose 7-phosphate + D-Glyceraldehyde 3-phosphate <=> D-Erythrose 4-phosphate + D-Fructose 6-phosphate (R08575, EC 2.2.1.2). Catalysed by transaldolase: JL11_02950.
(3) Sedoheptulose 7-phosphate + D-Glyceraldehyde 3-phosphate <=> D-Ribose 5-phosphate + D-Xylulose 5-phosphate (R01641, EC 2.2.1.1). Catalysed by transketolase: JL11_15375.
(4) D-Xylulose 5-phosphate <=> D-Ribulose 5-phosphate. D-Ribulose 5-phosphate <=> D-Xylulose 5-phosphate (R01529, EC 5.1.3.1). Catalysed by ribulose-phosphate 3-epimerase: JL11_03630.
(5) D-Ribulose 5-phosphate <=> D-Ribose 5-phosphate. D-Ribose 5-phosphate <=> D-Ribulose 5-phosphate (R01056, EC 5.3.1.6). Catalysed by ribose 5-phosphate isomerase A: JL11_11550.

Reaction sequence 25
(1) Pantothenate <=> D-4'-Phosphopantothenate. ATP + Pantothenate <=> ADP + D-4'-Phosphopantothenate (R03018, EC 2.7.1.33). Catalysed by type III pantothenate kinase: JL11_10020.
(2) D-4'-Phosphopantothenate <=> (R)-4'-Phosphopantothenoyl-L-cysteine. CTP + D-4'-Phosphopantothenate + L-Cysteine <=> CMP + Diphosphate + (R)-4'-Phosphopantothenoyl-L-cysteine (R04231, EC 6.3.2.5). Catalysed by phosphopantothenoylcysteine decarboxylase / phosphopantothenate---cysteine ligase: JL11_04220.
(3) (R)-4'-Phosphopantothenoyl-L-cysteine <=> Pantetheine 4'-phosphate. (R)-4'-Phosphopantothenoyl-L-cysteine <=> Pantetheine 4'-phosphate + CO2 (R03269, EC 4.1.1.36). Catalysed by phosphopantothenoylcysteine decarboxylase / phosphopantothenate---cysteine ligase: JL11_04220.
(4) Pantetheine 4'-phosphate <=> Dephospho-CoA. ATP + Pantetheine 4'-phosphate <=> Diphosphate + Dephospho-CoA (R03035, EC 2.7.7.3). Catalysed by pantetheine-phosphate adenylyltransferase: JL11_07540.
(5) Dephospho-CoA <=> CoA. ATP + Dephospho-CoA <=> ADP + CoA (R00130, EC 2.7.1.24). Catalysed by dephospho-CoA kinase: JL11_03330.

Reaction sequence 26
(1) L-Methionine <=> S-Adenosyl-L-methionine. Orthophosphate + Diphosphate + S-Adenosyl-L-methionine <=> ATP + L-Methionine + H2O (R00177, EC 2.5.1.6). Catalysed by S-adenosylmethionine synthetase: JL11_16995.
(2) S-Adenosyl-L-methionine <=> S-Adenosyl-L-homocysteine. S-Adenosyl-L-methionine + DNA cytosine <=> S-Adenosyl-L-homocysteine + 5-Methylcytosine in DNA (R04858, EC 2.1.1.37). Catalysed by DNA (cytosine-5)-methyltransferase 1: JL11_02585.
(3) S-Adenosyl-L-homocysteine <=> L-Homocysteine. S-Adenosyl-L-homocysteine + H2O <=> Adenosine + L-Homocysteine (R00192, EC 3.13.2.1). Catalysed by adenosylhomocysteinase: JL11_02965.
(4) L-Serine + L-Homocysteine <=> L-Cystathionine. L-Serine + L-Homocysteine <=> L-Cystathionine + H2O (R01290, EC 4.2.1.22). Catalysed by cystathionine beta-synthase: JL11_13845.

Reaction sequence 27
(1) IMP <=> N6-(1,2-Dicarboxyethyl)-AMP. GTP + IMP + L-Aspartate <=> GDP + Orthophosphate + N6-(1,2-Dicarboxyethyl)-AMP (R01135, EC 6.3.4.4). Catalysed by adenylosuccinate synthase: JL11_06315.
(2) N6-(1,2-Dicarboxyethyl)-AMP <=> AMP. N6-(1,2-Dicarboxyethyl)-AMP <=> Fumarate + AMP (R01083, EC 4.3.2.2). Catalysed by adenylosuccinate lyase: JL11_15205.
(3) AMP <=> ADP. ATP + AMP <=> 2 ADP (R00127, EC 2.7.4.3). Catalysed by adenylate kinase: JL11_09570.
(4) ADP <=> ATP. ATP + NDP <=> ADP + Nucleoside triphosphate (R00331, EC 2.7.4.6). Catalysed by nucleoside-diphosphate kinase: ndk.

Reaction sequence 28
(1) beta-D-Glucose 6-phosphate <=> D-Glucono-1,5-lactone 6-phosphate. beta-D-Glucose 6-phosphate + NADP+ <=> D-Glucono-1,5-lactone 6-phosphate + NADPH + H+ (R02736, EC 1.1.1.363, 1.1.1.49). Catalysed by glucose-6-phosphate 1-dehydrogenase: JL11_00665.
(2) D-Glucono-1,5-lactone 6-phosphate <=> 6-Phospho-D-gluconate. D-Glucono-1,5-lactone 6-phosphate + H2O <=> 6-Phospho-D-gluconate (R02035, EC 3.1.1.31). Catalysed by 6-phosphogluconolactonase: JL11_00670.

This pathway is Metabolic pathways - Brevundimonas sp. DS20.
KEGG pathway brd01100
